A KEGG organism pathway
Organism: Escherichia coli K-12 C3026 (Prokaryotes > Bacteria > Enterobacteria > Escherichia)
Genes are placed on KEGG's reference pathway by orthology. The organism may not use every step.

## Interactions and regulation (reference wiring, genes placed by orthology)
  Key: -> activation, -| inhibition, => induced expression, =| repressed expression, --- binding, -+- dissociation, ..> indirect effect, -/- lost interaction, ... state change.
  C3026_10735 [cheA] -> C3026_10705 [cheY]; C3026_10710 [cheB] (phosphorylation)
  C3026_10710 [cheB] -> C3026_23530 [tsr] group (C3026_23530 [tsr], C3026_10725 [tar], C3026_08275 [trg], C3026_10720 [tap]); C3026_16780 [aer] (demethylation, inhibition)
  C3026_16780 [aer] -> the complex of C3026_10730 [cheW] + C3026_10735 [cheA]
  C3026_23530 [tsr] group -> the complex of C3026_10730 [cheW] + C3026_10735 [cheA]
  C3026_10705 [cheY] ..> the complex of fliN + fliM + fliG
  the complex of fliN + fliM + fliG ..> the complex of C3026_10745 [motA] + motB/C3026_01090 [motB]/C3026_23830 [motB]
  C3026_10715 [cheR] -> C3026_23530 [tsr] group; C3026_16780 [aer] (methylation, inhibition)
  C3026_10700 [cheZ] -| C3026_10705 [cheY] (dephosphorylation)
  fliN -| C3026_10705 [cheY] (dephosphorylation)
  Maltose -> malE
  malE -> C3026_10725 [tar]
  C3026_10725 [tar] -> the complex of C3026_10730 [cheW] + C3026_10735 [cheA]
  D-Ribose -> C3026_20320 [rbsB]
  C3026_20320 [rbsB] -> C3026_08275 [trg]
  C3026_08275 [trg] -> the complex of C3026_10730 [cheW] + C3026_10735 [cheA]
  D-Galactose -> C3026_12045 [mglB]
  C3026_12045 [mglB] -> C3026_08275 [trg]
  Dipeptide -> C3026_19210 [dppA]
  C3026_19210 [dppA] -> C3026_10720 [tap]
  C3026_10720 [tap] -> the complex of C3026_10730 [cheW] + C3026_10735 [cheA]
  Serine -> C3026_23530 [tsr]
  C3026_23530 [tsr] -> the complex of C3026_10730 [cheW] + C3026_10735 [cheA]
  L-Aspartate -> C3026_10725 [tar]

## Genes
  C3026_10715: chemotaxis protein CheR [K00575; EC 2.1.1.80]
  fliG (C3026_10985): flagellar motor switch protein FliG [K02410]
  fliM (C3026_11015): flagellar motor switch protein FliM [K02416]
  fliN (C3026_11020): flagellar motor switch protein FliN [K02417]
  C3026_10745: chemotaxis protein MotA [K02556]
  C3026_01090: chemotaxis protein MotB [K02557]
  motB (C3026_10740): chemotaxis protein MotB [K02557]
  C3026_23830: chemotaxis protein MotB [K02557]
  C3026_10735: chemotaxis protein CheA [K03407; EC 2.7.13.3]
  C3026_10730: purine-binding chemotaxis protein CheW [K03408]
  C3026_10710: chemotaxis response regulator protein-glutamate methylesterase [K03412; EC 3.1.1.61, 3.5.1.44]
  C3026_10705: two-component system, chemotaxis family, chemotaxis protein CheY [K03413]
  C3026_10700: chemotaxis protein CheZ [K03414]
  C3026_16780: aerotaxis receptor [K03776]
  C3026_23530: methyl-accepting chemotaxis protein I, serine sensor receptor [K05874]
  C3026_10725: methyl-accepting chemotaxis protein II, aspartate sensor receptor [K05875]
  C3026_08275: methyl-accepting chemotaxis protein III, ribose and galactose sensor receptor [K05876]
  C3026_10720: methyl-accepting chemotaxis protein IV, peptide sensor receptor [K05877]
  malE (C3026_21795): maltose/maltodextrin transport system substrate-binding protein [K10108]
  C3026_20320: ribose transport system substrate-binding protein [K10439]
  C3026_12045: methyl-galactoside transport system substrate-binding protein [K10540]
  C3026_19210: dipeptide transport system substrate-binding protein [K12368]

The pathway described above: Bacterial chemotaxis - Escherichia coli K-12 C3026
KEGG pathway ecoc02030
Class: Cellular Processes > Cell motility
